Reactions with no subsystem in Cutibacterium granulosum DSM 20700
Subsystem of EMBL GEMs Cutibacterium granulosum DSM 20700, a genome-scale metabolic model of Cutibacterium granulosum DSM 20700. It holds 10 reactions and 6 genes.

1. Glutathione peroxidase (GTHPe_1)
   Oxidized glutathione + 2 H2O ⇌ 2 Reduced glutathione + Hydrogen peroxide  (extracellular space)
   Genes: WP_021103256.1

2. Acetohydroxy acid isomeroreductase (KARA1i), EC 1.1.1.86
   (S)-2-Acetolactate + H+ + NADPH → (R)-2,3-Dihydroxy-3-methylbutanoate + NADP+  (cytosol)
   Genes: WP_021103508.1

3. 3-ketoacyl-CoA thiolase (KAT5), EC 2.3.1.9
   3-Oxododecanoyl-CoA + CoA → Acetyl-CoA + Decanoyl-CoA (n-C10:0CoA)  (cytosol)

4. KDOCT, EC 2.7.7.38
   CTP + 3-Deoxy-D-manno-2-octulosonate → CMP-3-deoxy-D-manno-octulosonate + Diphosphate  (cytosol)

5. Nicotinate phosphoribosyltransferase (NCTPPRT)
   Nicotinate D-ribonucleotide + Diphosphate ⇌ H+ + Nicotinate + 5-Phospho-alpha-D-ribose 1-diphosphate  (cytosol)
   Genes: WP_021104409.1

6. Phosphoglycerate kinase (PGK_1)
   3-Phospho-D-glyceroyl phosphate + ADP ⇌ 3-Phospho-D-glycerate + ATP  (cytosol)
   Genes: WP_021104352.1

7. Phosphoglycerate mutase (PGM_1), EC 5.4.2.12
   3-Phospho-D-glycerate ⇌ D-Glycerate 2-phosphate  (cytosol)
   Genes: WP_021104440.1

8. PPGKr, EC 3.1.3.9
   D-Glucose 6-phosphate + H2O → D-Glucose + Phosphate  (cytosol)
   Genes: WP_036977531.1

9. SCYSSL (SCYSSL_1)
   2 Reduced glutathione + S-Sulfo-L-cysteine ⇌ L-Cysteine + Oxidized glutathione + H+ + Sulfite  (cytosol)

10. Biomass reaction (Growth)
   0.000215957 10-Formyltetrahydrofolate + 0.497466 L-Alanine + 0.000215957 S-Adenosyl-L-methionine + 0.286451 L-Arginine + 0.233442 L-Asparagine + 0.233442 L-Aspartate + 52.4155 ATP + 0.00504062 Calcium + 0.00504062 Chloride + 0.000557809 CoA + 9.68419e-05 Co2+ + 0.129292 CTP + 0.000686609 Cu2+ + 0.0886878 L-Cysteine + 0.0253397 DATP + 0.0261638 DCTP + 0.0261638 DGTP + 0.0253397 DTTP + 0.000215957 FAD + 0.00650293 Fe2+ + 0.00756142 Fe3+ + 0.254849 L-Glutamine + 0.254849 L-Glutamate + 0.59329 Glycine + 0.208303 GTP + 47.0666 H2O + 0.0917461 L-Histidine + 0.281354 L-Isoleucine + 0.189029 Potassium + 0.436303 L-Leucine + 0.332324 L-Lysine + 0.148832 L-Methionine + 0.00840103 Magnesium + 0.000215957 5,10-Methylenetetrahydrofolate + 0.000669178 Mn2+ + 9.68419e-05 Menaquinol 8 + 0.00177318 NAD+ + 0.000432883 NADP+ + 0.179414 L-Phenylalanine + 0.214074 L-Proline + 0.000215957 Pyridoxal 5'-phosphate + 0.000215957 Riboflavin + 0.208977 L-Serine + 0.004201 Sulfate + 0.000215957 5,6,7,8-Tetrahydrofolate + 0.000215957 Thiamine diphosphate + 0.245675 L-Threonine + 0.0550478 L-Tryptophan + 0.133541 L-Tyrosine + 0.0968419 Undecaprenyl-diphospho-N-acetylmuramoyl-(N-acetylglucosamine)-L-ala-D-glu-meso-2,6-diaminopimeloyl-D-ala-D-ala + 0.139553 UTP + 0.409798 L-Valine + 0.000330231 Zinc → 52.2462 ADP + 52.2462 H+ + 52.242 Phosphate + 0.749462 Diphosphate  (cytosol)